Pathway: Metabolic pathways - Klebsiella planticola (part 2 of 10)
KEGG pathway rpln01100
Organism: Klebsiella planticola (Prokaryotes > Bacteria > Enterobacteria > Klebsiella)
Derived from the reference map by orthology, which does not show that the pathway is active here.

## Methionine salvage pathway (module M00034, complete in this genome)
  Alternative to steps 4-5: 5'-Methylthioadenosine <=> S-Methyl-5-thio-D-ribose 1-phosphate. 5'-Methylthioadenosine + Orthophosphate <=> Adenine + S-Methyl-5-thio-D-ribose 1-phosphate (R01402, EC 2.4.2.28). Catalysed by purine-nucleoside/S-methyl-5'-thioadenosine phosphorylase / adenosine deaminase: B1209_05985, B1209_10965.
(6) S-Methyl-5-thio-D-ribose 1-phosphate <=> S-Methyl-5-thio-D-ribulose 1-phosphate (R04420, EC 5.3.1.23). Catalysed by methylthioribose-1-phosphate isomerase: B1209_19650.
(7) S-Methyl-5-thio-D-ribulose 1-phosphate <=> 2,3-Diketo-5-methylthiopentyl-1-phosphate. S-Methyl-5-thio-D-ribulose 1-phosphate <=> 2,3-Diketo-5-methylthiopentyl-1-phosphate + H2O (R07392, EC 4.2.1.109). Catalysed by methylthioribulose-1-phosphate dehydratase: B1209_19610.
(8) 2,3-Diketo-5-methylthiopentyl-1-phosphate <=> 2-Hydroxy-3-keto-5-methylthiopentenyl-1-phosphate. Reaction R07393. No gene is listed for this step.
(9) 2-Hydroxy-3-keto-5-methylthiopentenyl-1-phosphate <=> 1,2-Dihydroxy-5-(methylthio)pent-1-en-3-one. Reaction R07394. No gene is listed for this step.
  Alternative to steps 8-9: 2,3-Diketo-5-methylthiopentyl-1-phosphate <=> 1,2-Dihydroxy-5-(methylthio)pent-1-en-3-one. 2,3-Diketo-5-methylthiopentyl-1-phosphate + H2O <=> 1,2-Dihydroxy-5-(methylthio)pent-1-en-3-one + Orthophosphate (R07395, EC 3.1.3.77). Catalysed by enolase-phosphatase E1: B1209_19560.
(10) 1,2-Dihydroxy-5-(methylthio)pent-1-en-3-one <=> 4-Methylthio-2-oxobutanoic acid. 1,2-Dihydroxy-5-(methylthio)pent-1-en-3-one + Oxygen <=> 4-Methylthio-2-oxobutanoic acid + Formate (R07364, EC 1.13.11.54). Catalysed by 1,2-dihydroxy-3-keto-5-methylthiopentene dioxygenase: B1209_19565.
(11) 4-Methylthio-2-oxobutanoic acid <=> L-Methionine. 4-Methylthio-2-oxobutanoic acid + L-Glutamate <=> L-Methionine + 2-Oxoglutarate (R07396, EC 2.6.1.57). Catalysed by aromatic-amino-acid transaminase: B1209_20370, B1209_25335.

## Histidine biosynthesis, PRPP => histidine (module M00026, complete in this genome)
(1) 5-Phospho-alpha-D-ribose 1-diphosphate <=> 1-(5-Phospho-D-ribosyl)-ATP. 1-(5-Phospho-D-ribosyl)-ATP + Diphosphate <=> ATP + 5-Phospho-alpha-D-ribose 1-diphosphate (R01071, EC 2.4.2.17). Catalysed by ATP phosphoribosyltransferase: B1209_08445.
(2) 1-(5-Phospho-D-ribosyl)-ATP <=> Phosphoribosyl-AMP. 1-(5-Phospho-D-ribosyl)-ATP + H2O <=> Phosphoribosyl-AMP + Diphosphate (R04035, EC 3.6.1.31). Catalysed by phosphoribosyl-AMP cyclohydrolase / phosphoribosyl-ATP pyrophosphohydrolase: B1209_08410.
(3) Phosphoribosyl-AMP <=> 5-(5-Phospho-D-ribosylaminoformimino)-1-(5-phosphoribosyl)-imidazole-4-carboxamide. Phosphoribosyl-AMP + H2O <=> 5-(5-Phospho-D-ribosylaminoformimino)-1-(5-phosphoribosyl)-imidazole-4-carboxamide (R04037, EC 3.5.4.19). Catalysed by phosphoribosyl-AMP cyclohydrolase / phosphoribosyl-ATP pyrophosphohydrolase: B1209_08410.
(4) 5-(5-Phospho-D-ribosylaminoformimino)-1-(5-phosphoribosyl)-imidazole-4-carboxamide <=> N-(5'-Phospho-D-1'-ribulosylformimino)-5-amino-1-(5''-phospho-D-ribosyl)-4-imidazolecarboxamide (R04640, EC 5.3.1.16). Catalysed by phosphoribosylformimino-5-aminoimidazole carboxamide ribotide isomerase: B1209_08420.
(5) N-(5'-Phospho-D-1'-ribulosylformimino)-5-amino-1-(5''-phospho-D-ribosyl)-4-imidazolecarboxamide <=> D-erythro-1-(Imidazol-4-yl)glycerol 3-phosphate. N-(5'-Phospho-D-1'-ribulosylformimino)-5-amino-1-(5''-phospho-D-ribosyl)-4-imidazolecarboxamide + L-Glutamine <=> D-erythro-1-(Imidazol-4-yl)glycerol 3-phosphate + 1-(5'-Phosphoribosyl)-5-amino-4-imidazolecarboxamide + L-Glutamate (R04558, EC 4.3.2.10). Catalysed by imidazole glycerol-phosphate synthase subunit HisF: B1209_08415; imidazole glycerol-phosphate synthase subunit HisH: B1209_08425.
(6) D-erythro-1-(Imidazol-4-yl)glycerol 3-phosphate <=> 3-(Imidazol-4-yl)-2-oxopropyl phosphate. D-erythro-1-(Imidazol-4-yl)glycerol 3-phosphate <=> 3-(Imidazol-4-yl)-2-oxopropyl phosphate + H2O (R03457, EC 4.2.1.19). Catalysed by imidazoleglycerol-phosphate dehydratase / histidinol-phosphatase: B1209_08430.
(7) 3-(Imidazol-4-yl)-2-oxopropyl phosphate <=> L-Histidinol phosphate. L-Histidinol phosphate + 2-Oxoglutarate <=> 3-(Imidazol-4-yl)-2-oxopropyl phosphate + L-Glutamate (R03243, EC 2.6.1.9). Catalysed by histidinol-phosphate aminotransferase: B1209_08435.
(8) L-Histidinol phosphate <=> L-Histidinol. L-Histidinol phosphate + H2O <=> L-Histidinol + Orthophosphate (R03013, EC 3.1.3.15). Catalysed by imidazoleglycerol-phosphate dehydratase / histidinol-phosphatase: B1209_08430.
(9) L-Histidinol <=> L-Histidinal. L-Histidinol + NAD+ <=> L-Histidinal + NADH + H+ (R03012, EC 1.1.1.23). Catalysed by histidinol dehydrogenase: B1209_08440.
(10) L-Histidinal <=> L-Histidine. L-Histidinal + H2O + NAD+ <=> L-Histidine + NADH + H+ (R01163, EC 1.1.1.23). Catalysed by histidinol dehydrogenase: B1209_08440.

## Glycolysis (Embden-Meyerhof pathway), glucose => pyruvate (module M00001, complete in this genome)
(1) alpha-D-Glucose <=> alpha-D-Glucose 6-phosphate. ATP + alpha-D-Glucose <=> ADP + alpha-D-Glucose 6-phosphate (R01786, EC 2.7.1.2). Catalysed by glucokinase: B1209_06830.
(2) alpha-D-Glucose 6-phosphate <=> D-Fructose 6-phosphate. Reaction R13199 (B1209_25460, B1209_23050), as in step 9 of module M00004.
(3) D-Fructose 6-phosphate <=> D-Fructose 1,6-bisphosphate. ATP + D-Fructose 6-phosphate <=> ADP + D-Fructose 1,6-bisphosphate (R00756, EC 2.7.1.11). Catalysed by 6-phosphofructokinase 1: B1209_26405, B1209_26610; 6-phosphofructokinase 2: B1209_10670.
(4) D-Fructose 1,6-bisphosphate <=> Glycerone phosphate + D-Glyceraldehyde 3-phosphate (R01068, EC 4.1.2.13). Catalysed by fructose-bisphosphate aldolase, class II: B1209_03985, B1209_26595; fructose-bisphosphate aldolase, class I: B1209_08050.
(5) Glycerone phosphate <=> D-Glyceraldehyde 3-phosphate. D-Glyceraldehyde 3-phosphate <=> Glycerone phosphate (R01015, EC 5.3.1.1). Catalysed by triosephosphate isomerase (TIM): B1209_00505.
(6) D-Glyceraldehyde 3-phosphate <=> 3-Phospho-D-glyceroyl phosphate. D-Glyceraldehyde 3-phosphate + Orthophosphate + NAD+ <=> 3-Phospho-D-glyceroyl phosphate + NADH + H+ (R01061, EC 1.2.1.12). Catalysed by glyceraldehyde 3-phosphate dehydrogenase (phosphorylating): B1209_09990, B1209_14520, B1209_16070.
(7) 3-Phospho-D-glyceroyl phosphate <=> 3-Phospho-D-glycerate. ATP + 3-Phospho-D-glycerate <=> ADP + 3-Phospho-D-glyceroyl phosphate (R01512, EC 2.7.2.3). Catalysed by phosphoglycerate kinase: B1209_03980.
(8) 3-Phospho-D-glycerate <=> 2-Phospho-D-glycerate. 2-Phospho-D-glycerate <=> 3-Phospho-D-glycerate (R01518, EC 5.4.2.11, 5.4.2.12). Catalysed by 2,3-bisphosphoglycerate-dependent phosphoglycerate mutase: gpmA (B1209_18905); 2,3-bisphosphoglycerate-independent phosphoglycerate mutase: B1209_00710; 2,3-bisphosphoglycerate-dependent phosphoglycerate mutase: B1209_23205.
(9) 2-Phospho-D-glycerate <=> Phosphoenolpyruvate. 2-Phospho-D-glycerate <=> Phosphoenolpyruvate + H2O (R00658, EC 4.2.1.11). Catalysed by enolase 1/2/3: B1209_05030.
(10) Phosphoenolpyruvate <=> Pyruvate. ATP + Pyruvate <=> ADP + Phosphoenolpyruvate (R00200, EC 2.7.1.40). Catalysed by pyruvate kinase: B1209_09360, B1209_10875.

## Methionine biosynthesis, aspartate => homoserine => methionine (module M00017, complete in this genome)
(1) L-Aspartate <=> 4-Phospho-L-aspartate. ATP + L-Aspartate <=> ADP + 4-Phospho-L-aspartate (R00480, EC 2.7.2.4). Catalysed by aspartate kinase: B1209_25470; bifunctional aspartokinase / homoserine dehydrogenase 1: B1209_23170; bifunctional aspartokinase / homoserine dehydrogenase 2: metL (B1209_26350).
(2) 4-Phospho-L-aspartate <=> L-Aspartate 4-semialdehyde. L-Aspartate 4-semialdehyde + Orthophosphate + NADP+ <=> 4-Phospho-L-aspartate + NADPH + H+ (R02291, EC 1.2.1.11). Catalysed by aspartate-semialdehyde dehydrogenase: B1209_01665.
(3) L-Aspartate 4-semialdehyde <=> L-Homoserine. L-Homoserine + NAD+ <=> L-Aspartate 4-semialdehyde + NADH + H+ (R01773, EC 1.1.1.3). Catalysed by bifunctional aspartokinase / homoserine dehydrogenase 1: B1209_23170; bifunctional aspartokinase / homoserine dehydrogenase 2: metL. Alternatively: L-Homoserine + NADP+ <=> L-Aspartate 4-semialdehyde + NADPH + H+ (R01775, EC 1.1.1.3). Catalysed by bifunctional aspartokinase / homoserine dehydrogenase 1: B1209_23170; bifunctional aspartokinase / homoserine dehydrogenase 2: metL.
(4) L-Homoserine <=> O-Succinyl-L-homoserine. Succinyl-CoA + L-Homoserine <=> CoA + O-Succinyl-L-homoserine (R01777, EC 2.3.1.46). Catalysed by homoserine O-succinyltransferase/O-acetyltransferase: B1209_25570.
(5) O-Succinyl-L-homoserine <=> L-Cystathionine. O-Succinyl-L-homoserine + L-Cysteine <=> L-Cystathionine + Succinate (R03260, EC 2.5.1.48). Catalysed by cystathionine gamma-synthase: B1209_26355.
(6) From the product of step 3: L-Homoserine <=> O-Phospho-L-homoserine. ATP + L-Homoserine <=> ADP + O-Phospho-L-homoserine (R01771, EC 2.7.1.39). Catalysed by homoserine kinase: B1209_23165.
(7) O-Phospho-L-homoserine <=> L-Cystathionine. Reaction R13363. No gene is listed for this step.
(8) L-Cystathionine <=> L-Homocysteine. L-Cystathionine + H2O <=> L-Homocysteine + Ammonia + Pyruvate (R01286, EC 4.4.1.13). Catalysed by cysteine-S-conjugate beta-lyase: B1209_03450, B1209_23590; cysteine-S-conjugate beta-lyase: B1209_11835.
(9) L-Homocysteine <=> L-Methionine. 5-Methyltetrahydrofolate + L-Homocysteine <=> Tetrahydrofolate + L-Methionine (R00946, EC 2.1.1.13). Catalysed by 5-methyltetrahydrofolate--homocysteine methyltransferase: B1209_25540. Alternatively: 5-Methyltetrahydropteroyltri-L-glutamate + L-Homocysteine <=> Tetrahydropteroyltri-L-glutamate + L-Methionine (R04405, EC 2.1.1.14). Catalysed by 5-methyltetrahydropteroyltriglutamate--homocysteine methyltransferase: B1209_16235, B1209_25925.

## Pimeloyl-ACP biosynthesis, BioC-BioH pathway, malonyl-ACP => pimeloyl-ACP (module M00572, complete in this genome)
(1) Malonyl-[acyl-carrier protein] <=> Malonyl-[acp] methyl ester. S-Adenosyl-L-methionine + Malonyl-[acyl-carrier protein] <=> S-Adenosyl-L-homocysteine + Malonyl-[acp] methyl ester (R09543, EC 2.1.1.197). Catalysed by malonyl-CoA O-methyltransferase: B1209_18750.
(2) Malonyl-[acp] methyl ester <=> 3-Ketoglutaryl-[acp] methyl ester. Malonyl-[acp] methyl ester + Malonyl-[acyl-carrier protein] <=> 3-Ketoglutaryl-[acp] methyl ester + CO2 + Acyl-carrier protein (R10115, EC 2.3.1.179, 2.3.1.41). Catalysed by 3-oxoacyl-[acyl-carrier-protein] synthase I: B1209_01405, B1209_07060; 3-oxoacyl-[acyl-carrier-protein] synthase II: B1209_01390, B1209_15170, B1209_16780.
(3) 3-Ketoglutaryl-[acp] methyl ester <=> 3-Hydroxyglutaryl-[acp] methyl ester. 3-Ketoglutaryl-[acp] methyl ester + NADPH + H+ <=> 3-Hydroxyglutaryl-[acp] methyl ester + NADP+ (R10116, EC 1.1.1.100). Catalysed by 3-oxoacyl-[acyl-carrier protein] reductase: B1209_01395, B1209_04425, B1209_13725, fabG, B1209_17015, B1209_18360, B1209_21835.
(4) 3-Hydroxyglutaryl-[acp] methyl ester <=> Enoylglutaryl-[acp] methyl ester. 3-Hydroxyglutaryl-[acp] methyl ester <=> Enoylglutaryl-[acp] methyl ester + H2O (R10117, EC 4.2.1.59). Catalysed by 3-hydroxyacyl-[acyl-carrier-protein] dehydratase: B1209_22165.
(5) Enoylglutaryl-[acp] methyl ester <=> Glutaryl-[acp] methyl ester. Enoylglutaryl-[acp] methyl ester + NADPH + H+ <=> Glutaryl-[acp] methyl ester + NADP+ (R10118, EC 1.3.1.10). Catalysed by enoyl-[acyl-carrier protein] reductase I: B1209_15520.
(6) Glutaryl-[acp] methyl ester <=> 3-Ketopimeloyl-[acp] methyl ester. Glutaryl-[acp] methyl ester + Malonyl-[acyl-carrier protein] <=> 3-Ketopimeloyl-[acp] methyl ester + CO2 + Acyl-carrier protein (R10119, EC 2.3.1.179, 2.3.1.41). Catalysed by 3-oxoacyl-[acyl-carrier-protein] synthase I: B1209_01405, B1209_07060; 3-oxoacyl-[acyl-carrier-protein] synthase II: B1209_01390, B1209_15170, B1209_16780.
(7) 3-Ketopimeloyl-[acp] methyl ester <=> 3-Hydroxypimeloyl-[acp] methyl ester. 3-Ketopimeloyl-[acp] methyl ester + NADPH + H+ <=> 3-Hydroxypimeloyl-[acp] methyl ester + NADP+ (R10120, EC 1.1.1.100). Catalysed by 3-oxoacyl-[acyl-carrier protein] reductase: B1209_01395, B1209_04425, B1209_13725, fabG, B1209_17015, B1209_18360, B1209_21835.
(8) 3-Hydroxypimeloyl-[acp] methyl ester <=> Enoylpimeloyl-[acp] methyl ester. 3-Hydroxypimeloyl-[acp] methyl ester <=> Enoylpimeloyl-[acp] methyl ester + H2O (R10121, EC 4.2.1.59). Catalysed by 3-hydroxyacyl-[acyl-carrier-protein] dehydratase: B1209_22165.
(9) Enoylpimeloyl-[acp] methyl ester <=> Pimeloyl-[acyl-carrier protein] methyl ester. Enoylpimeloyl-[acp] methyl ester + NADPH + H+ <=> Pimeloyl-[acyl-carrier protein] methyl ester + NADP+ (R10122, EC 1.3.1.10). Catalysed by enoyl-[acyl-carrier protein] reductase I: B1209_15520.
(10) Pimeloyl-[acyl-carrier protein] methyl ester <=> Pimeloyl-[acyl-carrier protein]. Pimeloyl-[acyl-carrier protein] methyl ester + H2O <=> Pimeloyl-[acyl-carrier protein] + Methanol (R09725, EC 3.1.1.85). Catalysed by pimeloyl-[acyl-carrier protein] methyl ester esterase: B1209_01745.

## Riboflavin biosynthesis, plants and bacteria, GTP => riboflavin/FMN/FAD (module M00125, complete in this genome)
(1) GTP <=> 2,5-Diamino-6-(5-phospho-D-ribosylamino)pyrimidin-4(3H)-one. GTP + 4 H2O <=> Formate + 2,5-Diamino-6-(5-phospho-D-ribosylamino)pyrimidin-4(3H)-one + 2 Orthophosphate (R00425, EC 3.5.4.25). Catalysed by GTP cyclohydrolase II: B1209_15575.
(2) 2,5-Diamino-6-(5-phospho-D-ribosylamino)pyrimidin-4(3H)-one <=> 5-Amino-6-(5'-phosphoribosylamino)uracil. 2,5-Diamino-6-(5-phospho-D-ribosylamino)pyrimidin-4(3H)-one + H2O <=> 5-Amino-6-(5'-phosphoribosylamino)uracil + Ammonia (R03459, EC 3.5.4.26). Catalysed by diaminohydroxyphosphoribosylaminopyrimidine deaminase / 5-amino-6-(5-phosphoribosylamino)uracil reductase: B1209_21340.
(3) 5-Amino-6-(5'-phosphoribosylamino)uracil <=> 5-Amino-6-(5'-phospho-D-ribitylamino)uracil. 5-Amino-6-(5'-phospho-D-ribitylamino)uracil + NADP+ <=> 5-Amino-6-(5'-phosphoribosylamino)uracil + NADPH + H+ (R03458, EC 1.1.1.193). Catalysed by diaminohydroxyphosphoribosylaminopyrimidine deaminase / 5-amino-6-(5-phosphoribosylamino)uracil reductase: B1209_21340.
(4) 5-Amino-6-(5'-phospho-D-ribitylamino)uracil <=> 5-Amino-6-(1-D-ribitylamino)uracil. 5-Amino-6-(5'-phospho-D-ribitylamino)uracil + H2O <=> 5-Amino-6-(1-D-ribitylamino)uracil + Orthophosphate (R07280, EC 3.1.3.104). Catalysed by FMN hydrolase / 5-amino-6-(5-phospho-D-ribitylamino)uracil phosphatase: B1209_18375; FMN hydrolase / 5-amino-6-(5-phospho-D-ribitylamino)uracil phosphatase: B1209_25990.
(5) New starting compound: D-Ribulose 5-phosphate <=> L-3,4-Dihydroxybutan-2-one 4-phosphate. D-Ribulose 5-phosphate <=> L-3,4-Dihydroxybutan-2-one 4-phosphate + Formate (R07281, EC 4.1.99.12). Catalysed by 3,4-dihydroxy 2-butanone 4-phosphate synthase: B1209_03325.
(6) 5-Amino-6-(1-D-ribitylamino)uracil + L-3,4-Dihydroxybutan-2-one 4-phosphate <=> 6,7-Dimethyl-8-(D-ribityl)lumazine. 5-Amino-6-(1-D-ribitylamino)uracil + L-3,4-Dihydroxybutan-2-one 4-phosphate <=> 6,7-Dimethyl-8-(D-ribityl)lumazine + 2 H2O + Orthophosphate (R04457, EC 2.5.1.78). Catalysed by 6,7-dimethyl-8-ribityllumazine synthase: B1209_09880, B1209_21335.
(7) 6,7-Dimethyl-8-(D-ribityl)lumazine <=> Riboflavin. 2 6,7-Dimethyl-8-(D-ribityl)lumazine <=> Riboflavin + 5-Amino-6-(1-D-ribitylamino)uracil (R00066, EC 2.5.1.9). Catalysed by riboflavin synthase: B1209_11590.
(8) Riboflavin <=> FMN. ATP + Riboflavin <=> ADP + FMN (R00549, EC 2.7.1.26). Catalysed by riboflavin kinase / FMN adenylyltransferase: B1209_23090.
(9) FMN <=> FAD. ATP + FMN <=> Diphosphate + FAD (R00161, EC 2.7.7.2). Catalysed by riboflavin kinase / FMN adenylyltransferase: B1209_23090.

## C5 isoprenoid biosynthesis, non-mevalonate pathway (module M00096, complete in this genome)
(1) D-Glyceraldehyde 3-phosphate + Pyruvate <=> 1-Deoxy-D-xylulose 5-phosphate. Pyruvate + D-Glyceraldehyde 3-phosphate <=> 1-Deoxy-D-xylulose 5-phosphate + CO2 (R05636, EC 2.2.1.7). Catalysed by 1-deoxy-D-xylulose-5-phosphate synthase: B1209_21310.
(2) 1-Deoxy-D-xylulose 5-phosphate <=> 2-C-Methyl-D-erythritol 4-phosphate. 2-C-Methyl-D-erythritol 4-phosphate + NADP+ <=> 1-Deoxy-D-xylulose 5-phosphate + NADPH + H+ (R05688, EC 1.1.1.267). Catalysed by 1-deoxy-D-xylulose-5-phosphate reductoisomerase: B1209_22205.
(3) 2-C-Methyl-D-erythritol 4-phosphate <=> 4-(Cytidine 5'-diphospho)-2-C-methyl-D-erythritol. 2-C-Methyl-D-erythritol 4-phosphate + CTP <=> 4-(Cytidine 5'-diphospho)-2-C-methyl-D-erythritol + Diphosphate (R05633, EC 2.7.7.60). Catalysed by 2-C-methyl-D-erythritol 4-phosphate cytidylyltransferase: B1209_05105.
(4) 4-(Cytidine 5'-diphospho)-2-C-methyl-D-erythritol <=> 2-Phospho-4-(cytidine 5'-diphospho)-2-C-methyl-D-erythritol. 4-(Cytidine 5'-diphospho)-2-C-methyl-D-erythritol + ATP <=> 2-Phospho-4-(cytidine 5'-diphospho)-2-C-methyl-D-erythritol + ADP (R05634, EC 2.7.1.148). Catalysed by 4-diphosphocytidyl-2-C-methyl-D-erythritol kinase: B1209_10390.
(5) 2-Phospho-4-(cytidine 5'-diphospho)-2-C-methyl-D-erythritol <=> 2-C-Methyl-D-erythritol 2,4-cyclodiphosphate. 2-Phospho-4-(cytidine 5'-diphospho)-2-C-methyl-D-erythritol <=> 2-C-Methyl-D-erythritol 2,4-cyclodiphosphate + CMP (R05637, EC 4.6.1.12). Catalysed by 2-C-methyl-D-erythritol 2,4-cyclodiphosphate synthase: B1209_05110.
(6) 2-C-Methyl-D-erythritol 2,4-cyclodiphosphate <=> 1-Hydroxy-2-methyl-2-butenyl 4-diphosphate. 2-C-Methyl-D-erythritol 2,4-cyclodiphosphate + 2 Reduced ferredoxin <=> 1-Hydroxy-2-methyl-2-butenyl 4-diphosphate + H2O + 2 Oxidized ferredoxin (R08689, EC 1.17.7.1). Catalysed by (E)-4-hydroxy-3-methylbut-2-enyl-diphosphate synthase: B1209_06345. Alternatively: 1-Hydroxy-2-methyl-2-butenyl 4-diphosphate + H2O + Oxidized flavodoxin <=> 2-C-Methyl-D-erythritol 2,4-cyclodiphosphate + Reduced flavodoxin (R10859, EC 1.17.7.3). Catalysed by (E)-4-hydroxy-3-methylbut-2-enyl-diphosphate synthase: B1209_06345.
(7) 1-Hydroxy-2-methyl-2-butenyl 4-diphosphate <=> Isopentenyl diphosphate. 1-Hydroxy-2-methyl-2-butenyl 4-diphosphate + 2 Reduced ferredoxin + 2 H+ <=> Isopentenyl diphosphate + 2 Oxidized ferredoxin + H2O (R05884, EC 1.17.7.4). Catalysed by 4-hydroxy-3-methylbut-2-en-1-yl diphosphate reductase: B1209_23070.
(8) Isopentenyl diphosphate <=> Dimethylallyl diphosphate (R01123, EC 5.3.3.2). Catalysed by isopentenyl-diphosphate Delta-isomerase: B1209_04170, B1209_13325.

## Thiamine biosynthesis, prokaryotes, AIR (+ DXP/tyrosine) => TMP/TPP (module M00127, complete in this genome)
(1) Sulfur-carrier protein <=> Adenylyl-[sulfur-carrier protein]. Sulfur-carrier protein + ATP <=> Adenylyl-[sulfur-carrier protein] + Diphosphate (R07459, EC 2.7.7.73). Catalysed by sulfur carrier protein ThiS adenylyltransferase: B1209_25665.
(2) Adenylyl-[sulfur-carrier protein] <=> Thiocarboxy-[sulfur-carrier protein]. [Enzyme]-S-sulfanylcysteine + Adenylyl-[sulfur-carrier protein] + Reduced acceptor <=> AMP + Thiocarboxy-[sulfur-carrier protein] + [Enzyme]-cysteine + Acceptor (R07461, EC 2.8.1.4). Catalysed by tRNA uracil 4-sulfurtransferase: B1209_21295.
(3) New starting compound: L-Tyrosine <=> Iminoglycine. L-Tyrosine + S-Adenosyl-L-methionine + Reduced acceptor <=> Iminoglycine + 4-Cresol + 5'-Deoxyadenosine + L-Methionine + Acceptor (R10246, EC 4.1.99.19). Catalysed by 2-iminoacetate synthase: B1209_25680.
(4) 1-Deoxy-D-xylulose 5-phosphate + Iminoglycine + Thiocarboxy-[sulfur-carrier protein] <=> 2-[(2R,5Z)-2-Carboxy-4-methylthiazol-5(2H)-ylidene]ethyl phosphate. 1-Deoxy-D-xylulose 5-phosphate + Iminoglycine + Thiocarboxy-[sulfur-carrier protein] <=> 2-[(2R,5Z)-2-Carboxy-4-methylthiazol-5(2H)-ylidene]ethyl phosphate + Sulfur-carrier protein + 2 H2O (R10247, EC 2.8.1.10). Catalysed by thiazole synthase: B1209_25675.
(5) 2-[(2R,5Z)-2-Carboxy-4-methylthiazol-5(2H)-ylidene]ethyl phosphate <=> 2-(2-Carboxy-4-methylthiazol-5-yl)ethyl phosphate. Reaction R09977. No gene is listed for this step.
(6) New starting compound: Aminoimidazole ribotide <=> 4-Amino-2-methyl-5-(phosphooxymethyl)pyrimidine. Aminoimidazole ribotide + S-Adenosyl-L-methionine <=> 4-Amino-2-methyl-5-(phosphooxymethyl)pyrimidine + 5'-Deoxyadenosine + L-Methionine + Formate + CO (R03472, EC 4.1.99.17). Catalysed by phosphomethylpyrimidine synthase: B1209_25655.
(7) 4-Amino-2-methyl-5-(phosphooxymethyl)pyrimidine <=> 4-Amino-5-hydroxymethyl-2-methylpyrimidine diphosphate. ATP + 4-Amino-2-methyl-5-(phosphooxymethyl)pyrimidine <=> ADP + 4-Amino-5-hydroxymethyl-2-methylpyrimidine diphosphate (R04509, EC 2.7.4.7). Catalysed by hydroxymethylpyrimidine/phosphomethylpyrimidine kinase: B1209_08025.
(8) 4-Amino-5-hydroxymethyl-2-methylpyrimidine diphosphate + 2-(2-Carboxy-4-methylthiazol-5-yl)ethyl phosphate <=> Thiamin monophosphate. 4-Amino-5-hydroxymethyl-2-methylpyrimidine diphosphate + 2-(2-Carboxy-4-methylthiazol-5-yl)ethyl phosphate <=> Thiamin monophosphate + Diphosphate + CO2 (R10712, EC 2.5.1.3). Catalysed by thiamine-phosphate pyrophosphorylase: B1209_25660.
(9) Thiamin monophosphate <=> Thiamin diphosphate. ATP + Thiamin monophosphate <=> ADP + Thiamin diphosphate (R00617, EC 2.7.4.16). Catalysed by thiamine-monophosphate kinase: B1209_21325.

## Deoxyribonucleotide biosynthesis, ADP/GDP/CDP/UDP => dATP/dGTP/dCTP/dUTP (module M00053, complete in this genome)
(1) ADP <=> dADP. dADP + Thioredoxin disulfide + H2O <=> Thioredoxin + ADP (R02017, EC 1.17.4.1). Catalysed by ribonucleoside-diphosphate reductase alpha chain: B1209_05570, B1209_07490; ribonucleoside-diphosphate reductase beta chain: B1209_05565, B1209_07485.
(2) dADP <=> dATP. ATP + dADP <=> ADP + dATP (R01137, EC 2.7.4.6). Catalysed by nucleoside-diphosphate kinase: B1209_06330.
(3) New starting compound: GDP <=> dGDP. dGDP + Thioredoxin disulfide + H2O <=> GDP + Thioredoxin (R02019, EC 1.17.4.1). Catalysed by ribonucleoside-diphosphate reductase alpha chain: B1209_05570, B1209_07490; ribonucleoside-diphosphate reductase beta chain: B1209_05565, B1209_07485.
(4) dGDP <=> dGTP. ATP + dGDP <=> ADP + dGTP (R01857, EC 2.7.4.6). Catalysed by nucleoside-diphosphate kinase: B1209_06330.
(5) New starting compound: CDP <=> dCDP. dCDP + Thioredoxin disulfide + H2O <=> Thioredoxin + CDP (R02024, EC 1.17.4.1). Catalysed by ribonucleoside-diphosphate reductase alpha chain: B1209_05570, B1209_07490; ribonucleoside-diphosphate reductase beta chain: B1209_05565, B1209_07485.
(6) dCDP <=> dCTP. ATP + dCDP <=> ADP + dCTP (R02326, EC 2.7.4.6). Catalysed by nucleoside-diphosphate kinase: B1209_06330.
(7) New starting compound: UDP <=> dUDP. dUDP + Thioredoxin disulfide + H2O <=> Thioredoxin + UDP (R02018, EC 1.17.4.1). Catalysed by ribonucleoside-diphosphate reductase alpha chain: B1209_05570, B1209_07490; ribonucleoside-diphosphate reductase beta chain: B1209_05565, B1209_07485.
(8) dUDP <=> dUTP. ATP + dUDP <=> ADP + dUTP (R02331, EC 2.7.4.6). Catalysed by nucleoside-diphosphate kinase: B1209_06330.

## Gluconeogenesis, oxaloacetate => fructose-6P (module M00003, complete in this genome)
(1) Oxaloacetate <=> Phosphoenolpyruvate. ATP + Oxaloacetate <=> ADP + Phosphoenolpyruvate + CO2 (R00341, EC 4.1.1.49). Catalysed by phosphoenolpyruvate carboxykinase (ATP): B1209_01790.
(2) Phosphoenolpyruvate <=> 2-Phospho-D-glycerate. Reaction R00658 (B1209_05030), as in step 9 of module M00001.
(3) 2-Phospho-D-glycerate <=> 3-Phospho-D-glycerate. Reaction R01518 (gpmA, B1209_00710, B1209_23205), as in step 8 of module M00001.
(4) 3-Phospho-D-glycerate <=> 3-Phospho-D-glyceroyl phosphate. Reaction R01512 (B1209_03980), as in step 7 of module M00001.
(5) 3-Phospho-D-glyceroyl phosphate <=> D-Glyceraldehyde 3-phosphate. Reaction R01061 (B1209_09990, B1209_14520, B1209_16070), as in step 6 of module M00001.
(6) D-Glyceraldehyde 3-phosphate <=> Glycerone phosphate. Reaction R01015 (B1209_00505), as in step 5 of module M00001.
(7) Glycerone phosphate + D-Glyceraldehyde 3-phosphate <=> D-Fructose 1,6-bisphosphate. Reaction R01068 (B1209_03985, B1209_26595, B1209_08050), as in step 4 of module M00001.
(8) D-Fructose 1,6-bisphosphate <=> D-Fructose 6-phosphate. D-Fructose 1,6-bisphosphate + H2O <=> D-Fructose 6-phosphate + Orthophosphate (R00762, EC 3.1.3.11). Catalysed by fructose-1,6-bisphosphatase II: B1209_00525, B1209_03960; fructose-1,6-bisphosphatase I: B1209_24395.

## Benzoate degradation, benzoate => catechol / methylbenzoate => methylcatechol (module M00551, complete in this genome)
(1) Benzoate <=> (1R,6S)-1,6-Dihydroxycyclohexa-2,4-diene-1-carboxylate. Benzoate + NADH + H+ + Oxygen <=> (1R,6S)-1,6-Dihydroxycyclohexa-2,4-diene-1-carboxylate + NAD+ (R05621, EC 1.14.12.10). Catalysed by benzoate/toluate 1,2-dioxygenase subunit alpha: B1209_13875; benzoate/toluate 1,2-dioxygenase subunit beta: B1209_13870; benzoate/toluate 1,2-dioxygenase reductase component: B1209_13865.
(2) (1R,6S)-1,6-Dihydroxycyclohexa-2,4-diene-1-carboxylate <=> Catechol. (1R,6S)-1,6-Dihydroxycyclohexa-2,4-diene-1-carboxylate + NAD+ <=> Catechol + NADH + CO2 + H+ (R00813, EC 1.3.1.25). Catalysed by dihydroxycyclohexadiene carboxylate dehydrogenase: benD (B1209_13860).
(3) New starting compound: Toluate <=> cis-1,2-Dihydroxy-4-methylcyclohexa-3,5-diene-1-carboxylate. Toluate + Oxygen + NADH + H+ <=> cis-1,2-Dihydroxy-4-methylcyclohexa-3,5-diene-1-carboxylate + NAD+ (R05290, EC 1.14.12.-). Catalysed by benzoate/toluate 1,2-dioxygenase subunit alpha: B1209_13875; benzoate/toluate 1,2-dioxygenase subunit beta: B1209_13870; benzoate/toluate 1,2-dioxygenase reductase component: B1209_13865.
(4) cis-1,2-Dihydroxy-4-methylcyclohexa-3,5-diene-1-carboxylate <=> 4-Methylcatechol. cis-1,2-Dihydroxy-4-methylcyclohexa-3,5-diene-1-carboxylate + NAD+ <=> 4-Methylcatechol + CO2 + NADH + H+ (R05292, EC 1.3.1.67). Catalysed by dihydroxycyclohexadiene carboxylate dehydrogenase: benD.
(5) New starting compound: o-Toluate <=> 1,2-Dihydroxy-6-methylcyclohexa-3,5-dienecarboxylate. o-Toluate + Oxygen + NADH + H+ <=> 1,2-Dihydroxy-6-methylcyclohexa-3,5-dienecarboxylate + NAD+ (R05428, EC 1.14.12.-). Catalysed by benzoate/toluate 1,2-dioxygenase subunit alpha: B1209_13875; benzoate/toluate 1,2-dioxygenase subunit beta: B1209_13870; benzoate/toluate 1,2-dioxygenase reductase component: B1209_13865.
(6) 1,2-Dihydroxy-6-methylcyclohexa-3,5-dienecarboxylate <=> 2,3-Dihydroxytoluene. 1,2-Dihydroxy-6-methylcyclohexa-3,5-dienecarboxylate + NAD+ <=> 2,3-Dihydroxytoluene + NADH + CO2 + H+ (R05314, EC 1.3.1.68). Catalysed by dihydroxycyclohexadiene carboxylate dehydrogenase: benD.
(7) New starting compound: m-Methylbenzoate <=> 1,6-Dihydroxy-5-methylcyclohexa-2,4-dienecarboxylate. m-Methylbenzoate + NADH + Oxygen + H+ <=> 1,6-Dihydroxy-5-methylcyclohexa-2,4-dienecarboxylate + NAD+ (R05665, EC 1.14.12.-). Catalysed by benzoate/toluate 1,2-dioxygenase subunit alpha: B1209_13875; benzoate/toluate 1,2-dioxygenase subunit beta: B1209_13870; benzoate/toluate 1,2-dioxygenase reductase component: B1209_13865.
(8) 1,6-Dihydroxy-5-methylcyclohexa-2,4-dienecarboxylate <=> 2,3-Dihydroxytoluene. 1,6-Dihydroxy-5-methylcyclohexa-2,4-dienecarboxylate + NAD+ <=> 2,3-Dihydroxytoluene + CO2 + NADH + H+ (R05309, EC 1.3.1.-). Catalysed by dihydroxycyclohexadiene carboxylate dehydrogenase: benD.

## PreQ1 biosynthesis, GTP => 7-Aminomethyl-7-deazaguanine (module M00988, complete in this genome)
(1) GTP <=> Formamidopyrimidine nucleoside triphosphate. Reaction R00428 (B1209_07795), as in step 1 of module M00126.
(2) Formamidopyrimidine nucleoside triphosphate <=> 2,5-Diaminopyrimidine nucleoside triphosphate. Reaction R05046 (B1209_07795), as in step 2 of module M00126.
(3) 2,5-Diaminopyrimidine nucleoside triphosphate <=> 2,5-Diamino-6-(5'-triphosphoryl-3',4'-trihydroxy-2'-oxopentyl)-amino-4-oxopyrimidine. Reaction R05048 (B1209_07795), as in step 3 of module M00126.
(4) 2,5-Diamino-6-(5'-triphosphoryl-3',4'-trihydroxy-2'-oxopentyl)-amino-4-oxopyrimidine <=> 7,8-Dihydroneopterin 3'-triphosphate. Reaction R04639 (B1209_07795), as in step 4 of module M00126.
(5) 7,8-Dihydroneopterin 3'-triphosphate <=> 6-Carboxy-5,6,7,8-tetrahydropterin. 7,8-Dihydroneopterin 3'-triphosphate + H2O <=> 6-Carboxy-5,6,7,8-tetrahydropterin + Acetaldehyde + Triphosphate (R09959, EC 4.1.2.50). Catalysed by 6-pyruvoyltetrahydropterin/6-carboxytetrahydropterin synthase: B1209_05045.
(6) 6-Carboxy-5,6,7,8-tetrahydropterin <=> 7-Carboxy-7-carbaguanine. 6-Carboxy-5,6,7,8-tetrahydropterin <=> 7-Carboxy-7-carbaguanine + Ammonia (R10002, EC 4.3.99.3). Catalysed by 7-carboxy-7-deazaguanine synthase: B1209_05040.
(7) 7-Carboxy-7-carbaguanine <=> 7-Cyano-7-carbaguanine. 2 ATP + Ammonia + 7-Carboxy-7-carbaguanine <=> 2 AMP + 2 Diphosphate + 7-Cyano-7-carbaguanine (R09978, EC 6.3.4.20). Catalysed by 7-cyano-7-deazaguanine synthase: B1209_21130, B1209_24030.
(8) 7-Cyano-7-carbaguanine <=> 7-Aminomethyl-7-carbaguanine. 7-Aminomethyl-7-carbaguanine + 2 NADP+ <=> 7-Cyano-7-carbaguanine + 2 NADPH + 2 H+ (R07605, EC 1.7.1.13). Catalysed by 7-cyano-7-deazaguanine reductase: B1209_04960.

## Citrate cycle, first carbon oxidation, oxaloacetate => 2-oxoglutarate (module M00010, complete in this genome)
(1) Oxaloacetate + Acetyl-CoA <=> Citrate. Citrate + CoA <=> Acetyl-CoA + H2O + Oxaloacetate (R00351, EC 2.3.3.1). Catalysed by citrate synthase: B1209_19065, B1209_20420.
(2) Citrate <=> Isocitrate. Citrate <=> cis-Aconitate + H2O (R01325, EC 4.2.1.3). Catalysed by aconitate hydratase 2 / 2-methylisocitrate dehydratase: B1209_22555; aconitate hydratase A / 2-methylisocitrate dehydratase: B1209_15580. Then: Isocitrate <=> cis-Aconitate + H2O (R01900, EC 4.2.1.3). Catalysed by aconitate hydratase 2 / 2-methylisocitrate dehydratase: B1209_22555; aconitate hydratase A / 2-methylisocitrate dehydratase: B1209_15580. Alternatively: Citrate <=> Isocitrate (R01324, EC 4.2.1.3). Catalysed by aconitate hydratase 2 / 2-methylisocitrate dehydratase: B1209_22555; aconitate hydratase A / 2-methylisocitrate dehydratase: B1209_15580.
(3) Isocitrate <=> 2-Oxoglutarate. Isocitrate + NADP+ <=> Oxalosuccinate + NADPH + H+ (R01899, EC 1.1.1.42). Catalysed by isocitrate dehydrogenase: B1209_16545. Then: Oxalosuccinate <=> 2-Oxoglutarate + CO2 (R00268, EC 1.1.1.42). Catalysed by isocitrate dehydrogenase: B1209_16545. Alternatively: Isocitrate + NADP+ <=> 2-Oxoglutarate + CO2 + NADPH + H+ (R00267, EC 1.1.1.42). Catalysed by isocitrate dehydrogenase: B1209_16545.

## NAD biosynthesis, aspartate => quinolinate => NAD (module M00115, complete in this genome)
(1) L-Aspartate <=> Iminoaspartate. L-Aspartate + Oxygen <=> Iminoaspartate + Hydrogen peroxide (R00481, EC 1.4.3.16). Catalysed by L-aspartate oxidase: B1209_06070. Alternatively: L-Aspartate + NAD+ <=> Iminoaspartate + NADH + H+ (R07410, EC 1.4.1.21). Catalysed by aspartate dehydrogenase: B1209_03920. Alternatively: L-Aspartate + NADP+ <=> Iminoaspartate + NADPH + H+ (R07407, EC 1.4.1.21). Catalysed by aspartate dehydrogenase: B1209_03920.
